SRR9220595.asm1 (Gibbons-Lab/2021_microbiome_course_data): Transport of unknown mechanism
Organism: an organism or community that the file does not name
5 reactions and 1 gene.
The model file names no subsystems; reactions are grouped by the subsystem or pathway that their identifiers have in BiGG, VMH, KEGG or MetaCyc, so a group may be only a fragment of its pathway.

reaction | equation | compartment | EC | gene rule | PMID
ADtr: Acetamide transport, extracellular | Acetamide [extracellular space] → Acetamide [cytosol] | several | - | - | -
BTNTe: Release of biotin across the basolatral membrane | Biotin [cytosol] ⇌ Biotin [extracellular space] | several | - | - | -
IBTOLt | Isobutanol [cytosol] → Isobutanol [extracellular space] | several | - | - | -
M4POt | 4-methylphenol [cytosol] → 4-methylphenol [extracellular space] | several | - | - | -
PIt: Inorganic phosphate exchange, diffusion | Phosphate [cytosol] → Phosphate [extracellular space] | several | - | k141_429_135 | -